One subsystem of Generated from BioCyc Pathway/Genome Database (bernardnguyen/RetSynth), a genome-scale metabolic model of an organism or community that the file does not name: 5 reactions and 4 genes.

1. RXN-17049, EC 1.14.13.-
   3,4,15-triacetoxyscirpenol + 2 NADPH + 2 H+ + 2 oxygen => 7,8-dihydroxy-3,4,15-triacetoxyscirpenol + 2 NADP+ + 2 H2O  (CCO-CYTOSOL)
   Genes: G-44257

2. 3,15-acetyldeoxynivalenol 4-hydroxylase, EC 1.14.13.-
   3,15-acetyldeoxynivalenol + NADPH + H+ + oxygen => 3,15-diacetylnivalenol + NADP+ + H2O  (CCO-CYTOSOL)
   Genes: G-44267

3. 3,15-diacetylnivalenol acetyltransferase, EC 2.3.1.-
   3,15-diacetylnivalenol + acetyl-CoA => 3,4,15-triacetylnivalenol + CoA  (CCO-CYTOSOL)
   Genes: G-44266

4. 3,4,15-triacetylnivalenol 3-esterase, EC 3.1.1.-
   3,4,15-triacetylnivalenol + H2O => 4,15-diacetylnivalenol + acetate + H+  (CCO-CYTOSOL)
   Genes: G-44263

5. 4,15-diacetylnivalenol 15-esterase, EC 3.1.1.-
   4,15-diacetylnivalenol + H2O => 4-acetylnivalenol + acetate + H+  (CCO-CYTOSOL)

Subsystem: PWY-7713, PWY-7715